MetaCyc:L-serine biosynthesis I in an organism or community that the file does not name
Subsystem of Model Exported from COBRA Toolbox (emilpaulitz/PCM), a genome-scale metabolic model of an organism or community that the file does not name. It holds 11 reactions and 6 genes.

- H2O, water + O-Phosphoserine + 4.28153 prot_G00030 → Orthophosphate + Serine in the chloroplast. O-phospho-L-serine phosphohydrolase (EC 3.1.3.3), encoded by ATBla_1_1G27280. Rhea 21208, 21209; KEGG R00582; MetaNetX MNXR162386.
- 3-Phosphoglycerate + Nicotinamide adenine dinucleotide + 0.103971 prot_G00313 → Nicotinamide adenine dinucleotide - reduced + H+, proton + 3-Phosphohydroxypyruvate in the chloroplast. 3-Phospho-D-glycerate:NAD+ 2-oxidoreductase (EC 1.1.1.95), encoded by ATBla_1_1G26470. Rhea 12641, 12642; KEGG R01513; MetaNetX MNXR102527.
- Nicotinamide adenine dinucleotide - reduced + H+, proton + 3-Phosphohydroxypyruvate + 0.00622726 prot_G00313 → 3-Phosphoglycerate + Nicotinamide adenine dinucleotide in the chloroplast. 3-Phospho-D-glycerate:NAD+ 2-oxidoreductase (reversible) (EC 1.1.1.95), encoded by ATBla_1_1G26470. Rhea 12641, 12642; KEGG R01513; MetaNetX MNXR102527.
- 3-Phosphoglycerate + Nicotinamide adenine dinucleotide + 0.0970338 prot_G00701 → Nicotinamide adenine dinucleotide - reduced + H+, proton + 3-Phosphohydroxypyruvate in the chloroplast. 3-Phospho-D-glycerate:NAD+ 2-oxidoreductase (EC 1.1.1.95), encoded by ATBla_1_3G28680. Rhea 12641, 12642; KEGG R01513; MetaNetX MNXR102527.
- Nicotinamide adenine dinucleotide - reduced + H+, proton + 3-Phosphohydroxypyruvate + 0.00581177 prot_G00701 → 3-Phosphoglycerate + Nicotinamide adenine dinucleotide in the chloroplast. 3-Phospho-D-glycerate:NAD+ 2-oxidoreductase (reversible) (EC 1.1.1.95), encoded by ATBla_1_3G28680. Rhea 12641, 12642; KEGG R01513; MetaNetX MNXR102527.
- 3-Phosphoglycerate + Nicotinamide adenine dinucleotide + 0.0987901 prot_G01193 → Nicotinamide adenine dinucleotide - reduced + H+, proton + 3-Phosphohydroxypyruvate in the chloroplast. 3-Phospho-D-glycerate:NAD+ 2-oxidoreductase (EC 1.1.1.95), encoded by ATBla_1_4G41150. Rhea 12641, 12642; KEGG R01513; MetaNetX MNXR102527.
- Nicotinamide adenine dinucleotide - reduced + H+, proton + 3-Phosphohydroxypyruvate + 0.00591697 prot_G01193 → 3-Phosphoglycerate + Nicotinamide adenine dinucleotide in the chloroplast. 3-Phospho-D-glycerate:NAD+ 2-oxidoreductase (reversible) (EC 1.1.1.95), encoded by ATBla_1_4G41150. Rhea 12641, 12642; KEGG R01513; MetaNetX MNXR102527.
- Glutamate + 3-Phosphohydroxypyruvate + 0.749197 prot_G00544 → alpha-Ketoglutarate, 2-Oxoglutarate + O-Phosphoserine in the chloroplast. 3-Phosphoserine:2-oxoglutarate aminotransferase (reversible) (EC 2.6.1.52), encoded by ATBla_1_2G17800. Rhea 14329, 14330; KEGG R04173; MetaNetX MNXR162393.
- alpha-Ketoglutarate, 2-Oxoglutarate + O-Phosphoserine + 0.749197 prot_G00544 → Glutamate + 3-Phosphohydroxypyruvate in the chloroplast. 3-Phosphoserine:2-oxoglutarate aminotransferase (EC 2.6.1.52), encoded by ATBla_1_2G17800. Rhea 14329, 14330; KEGG R04173; MetaNetX MNXR162393.
- Glutamate + 3-Phosphohydroxypyruvate + 0.757722 prot_G01183 → alpha-Ketoglutarate, 2-Oxoglutarate + O-Phosphoserine in the chloroplast. 3-Phosphoserine:2-oxoglutarate aminotransferase (reversible) (EC 2.6.1.52), encoded by ATBla_1_4G42560. Rhea 14329, 14330; KEGG R04173; MetaNetX MNXR162393.
- alpha-Ketoglutarate, 2-Oxoglutarate + O-Phosphoserine + 0.757722 prot_G01183 → Glutamate + 3-Phosphohydroxypyruvate in the chloroplast. 3-Phosphoserine:2-oxoglutarate aminotransferase (EC 2.6.1.52), encoded by ATBla_1_4G42560. Rhea 14329, 14330; KEGG R04173; MetaNetX MNXR162393.

Genes: ATBla_1_1G27280, ATBla_1_1G26470, ATBla_1_3G28680, ATBla_1_4G41150, ATBla_1_2G17800, ATBla_1_4G42560